# Cardiolipin Biosynthesis CL(10:0/19:0/24:0/a-25:0) (SMP0178914)

Organism: Homo sapiens
Category: Metabolic

## Summary
Cardiolipin (CL) is an important component of the inner mitochondrial membrane where it constitutes about 20% of the total lipid composition. It is essential for the optimal function of numerous enzymes that are involved in mitochondrial energy metabolism (Wikipedia). Cardiolipin biosynthesis occurs mainly in the mitochondria, but there also exists an alternative synthesis route for CDP-diacylglycerol that takes place in the endoplasmic reticulum. This second route may supplement this pathway. All membrane-localized enzymes are coloured dark green in the image. First, dihydroxyacetone phosphate (or glycerone phosphate) from glycolysis is used by the cytosolic enzyme glycerol-3-phosphate dehydrogenase [NAD(+)] to synthesize sn-glycerol 3-phosphate. Second, the mitochondrial outer membrane enzyme glycerol-3-phosphate acyltransferase esterifies an acyl-group to the sn-1 position of sn-glycerol 3-phosphate to form 1-acyl-sn-glycerol 3-phosphate (lysophosphatidic acid or LPA). Third, the enzyme 1-acyl-sn-glycerol-3-phosphate acyltransferase converts LPA into phosphatidic acid (PA or 1,2-diacyl-sn-glycerol 3-phosphate) by esterifying an acyl-group to the sn-2 position of the glycerol backbone. PA is then transferred to the inner mitochondrial membrane to continue cardiolipin synthesis. Fourth, magnesium-dependent phosphatidate cytidylyltransferase catalyzes the conversion of PA into CDP-diacylglycerol. Fifth, CDP-diacylglycerol--glycerol-3-phosphate 3-phosphatidyltransferase synthesizes phosphatidylglycerophosphate (PGP). Sixth, phosphatidylglycerophosphatase and protein-tyrosine phosphatase dephosphorylates PGP to form phosphatidylglycerol (PG). Last, cardiolipin synthase catalyzes the synthesis of cardiolipin by transferring a phosphatidyl group from a second CDP-diacylglycerol to PG. It requires a divalent metal cation cofactor.

## References
PMID 16678169, PMID 21173190, PMID 22409430, PMID 18238778, PMID 24549054, PMID 7772607, PMID 14702039, PMID 17974005